Degradation of aromatic compounds - Synechocystis sp. PCC 6803 PCC-P
KEGG pathway syq01220
Organism: Synechocystis sp. PCC 6803 PCC-P (Prokaryotes > Bacteria > Cyanobacteriota > Synechocystis)
Projected from a reference pathway through KEGG orthologs, so not all of it need apply to this organism.
Class: Pathway map

Microorganisms are known to be capable of degrading diverse chemical substances including man-made chemicals in the environment that are mostly aromatic compounds. This diagram illustrates combination patterns of reaction modules for biodegradation of aromatic compounds, consisting of three main types of ring dihydroxylation modules, followed by meta- or ortho-cleavage modules, together with an optional preprocessing module for converting methyl group to carboxyl group on the aromatic ring.

## Reactions
2-Carboxy-2,5-dihydro-5-oxofuran-2-acetate => 2-Oxo-2,3-dihydrofuran-5-acetate. 2-Carboxy-2,5-dihydro-5-oxofuran-2-acetate <=> 2-Oxo-2,3-dihydrofuran-5-acetate + CO2 (R03470, EC 4.1.1.44). Catalysed by 4-carboxymuconolactone decarboxylase: slr1853 (SYNPCCP_1073).
Phenol => 4-Hydroxybenzoate. 4-Hydroxybenzoate <=> Phenol + CO2 (R01238, EC 4.1.1.61). Catalysed by flavin prenyltransferase: ubiX (SYNPCCP_0182).
6-Hydroxyhexanoic acid => Adipate semialdehyde. 6-Hydroxyhexanoic acid + NADP+ <=> Adipate semialdehyde + NADPH + H+ (R05231, EC 1.1.1.2). Catalysed by alcohol dehydrogenase (NADP+): slr0942 (SYNPCCP_1827).
1-Hydroxymethylnaphthalene => 1-Naphthaldehyde. 1-Hydroxymethylnaphthalene + NAD+ <=> 1-Naphthaldehyde + NADH + H+ (R06917, EC 1.1.1.1). Catalysed by S-(hydroxymethyl)glutathione dehydrogenase / alcohol dehydrogenase: sll0990 (SYNPCCP_0589).
(2-Naphthyl)methanol => 2-Naphthaldehyde. (2-Naphthyl)methanol + NAD+ <=> 2-Naphthaldehyde + NADH + H+ (R06927, EC 1.1.1.1). Catalysed by S-(hydroxymethyl)glutathione dehydrogenase / alcohol dehydrogenase: sll0990.
